A KEGG organism pathway
Organism: Psychrobacter sp. KFRI-CH2-11 (Prokaryotes > Bacteria > other Gammaproteobacteria > Psychrobacter)
Genes are placed on KEGG's reference pathway by orthology. The organism may not use every step.

## Interactions and regulation (reference wiring, genes placed by orthology)
  Key: -> activation, -| inhibition, => induced expression, =| repressed expression, --- binding, -+- dissociation, ..> indirect effect, -/- lost interaction, ... state change.
  AADH33_10815 [cheX]/AADH33_10820 [cheX] -| AADH33_10825 [cheY] (dephosphorylation)

## Genes
  AADH33_10825: response regulator [K03413]
  AADH33_10815: chemotaxis protein CheX [K03409]
  AADH33_10820: chemotaxis protein CheX [K03409]

The pathway described above: Bacterial chemotaxis - Psychrobacter sp. KFRI-CH2-11
KEGG pathway psyk02030
Class: Cellular Processes > Cell motility
